Biosynthesis of ansamycins in Neisseria meningitidis FAM18
Subsystem of 272831.7 (emmamglass/PATHGENN), a genome-scale metabolic model of Neisseria meningitidis FAM18. It holds 3 reactions and 3 genes.
The model file names no subsystems; reactions are grouped by the subsystem or pathway that their identifiers have in BiGG, VMH, KEGG or MetaCyc, so a group may be only a fragment of its pathway.
The model names genes by KEGG entries, such as apre:CNX65_16235. These are probably homologs, not this organism's own genes.

- Isobutyryl-CoA + N-desmethyl-4,5-desepoxy-maytansinol <=> N-demethyl--4,5-desepoxy-ansamitocin P-3 + CoA in the cytosol. R09854, encoded by apre:CNX65_16235.
- AminoDHS => AHBA + H2O + H+ in the cytosol. rxn04448 (EC 4.2.1.144), encoded by ccz:CCALI_00632.
- Aminofructose 6-phosphate + ribose-5-phosphate <=> Iminoerythrose 4-phosphate + Sedoheptulose7-phosphate in the cytosol. 1-deoxy-1-imino-D-erythrose 4-phosphate synthase (EC 2.2.1.1), encoded by nmp:NMBB_1097.